AGORA2 Klebsiella pneumoniae subsp pneumoniae KPNIH19: Tyrosine metabolism
Organism: Klebsiella pneumoniae subsp pneumoniae KPNIH19
21 reactions and 56 genes.
Reactions are grouped by the subsystem they have in other AGORA2 strains.

- 3,4-Dihydroxymandelaldehyde + proton + Nicotinamide adenine dinucleotide - reduced <=> 3,4-Dihydroxyphenylethyleneglycol + Nicotinamide adenine dinucleotide in the cytoplasm. 3, 4-Dihydroxyphenylethyleneglycol:NAD+ Oxidoreductase (EC 1.1.1.1), encoded by WP_004151585.1 or WP_002886990.1 or WP_002901714.1 or KPNIH19_RS15260 or KPNIH19_RS21970 or KPNIH19_RS11795 or KPNIH19_RS06410 or KPNIH19_RS03640 or WP_004151164.1 or KPNIH19_RS0126865 or WP_004151427.1 or KPNIH19_RS03560 or WP_002904422.1. Rhea 31150; KEGG R04880; MetaNetX MNXR94833.
- 3-Hydroxyphenylacetate + proton + Nicotinamide adenine dinucleotide - reduced + O2 => (3,4-dihydroxyphenyl)acetate + Water + Nicotinamide adenine dinucleotide in the cytoplasm. 3-Hydroxyphenylacetate,NADH:oxygen oxidoreductase (3-hydroxylating) (EC 1.14.13.3), encoded by KPNIH19_RS06610 or WP_002887467.1. MetaNetX MNXR15304.
- (3,4-dihydroxyphenyl)acetate + O2 => 5-Carboxymethyl-2-hydroxymuconate semialdehyde + proton in the cytoplasm. 3,4-dihydroxyphenylacetate 2,3-dioxygenase (EC 1.13.11.15), encoded by WP_002887492.1 or KPNIH19_RS06640 or KPNIH19_RS06640 or WP_002887492.1. MetaNetX MNXR56777.
- 5-Carboxymethyl-2-hydroxymuconate semialdehyde + Water + Nicotinamide adenine dinucleotide => 5-Carboxymethyl-2-hydroxymuconate + 2 proton + Nicotinamide adenine dinucleotide - reduced in the cytoplasm. 4 carboxy 2 hydroxymuconate 6 semialdehyde dehydrogenase (EC 1.1.1.312), encoded by KPNIH19_RS06645 or WP_002887494.1. MetaNetX MNXR56603.
- 5-Carboxymethyl-2-hydroxymuconate <=> 5-Carboxy-2-oxohept-3-enedioate in the cytoplasm. 5 carboxymethyl 2 hydroxymuconate delta isomerase (EC 5.3.3.10), encoded by KPNIH19_RS06635. MetaNetX MNXR81415.
- 5-Carboxy-2-oxohept-3-enedioate + proton => 2-Hydroxyhepta-2-4-dienedioate + Carbon dioxide in the cytoplasm. 5 carboxy 2 oxohept 3 enedioate decarboxylation (EC 4.1.1.68), encoded by KPNIH19_RS06650 or KPNIH19_RS06655. MetaNetX MNXR85217.
- 2-Hydroxyhepta-2-4-dienedioate <=> 2-Oxohept-3-ene-1,7-dioate in the cytoplasm. 2-hydroxyhepta-2,4-diene-1,7-dioate isomerase (EC 4.1.1.68), encoded by WP_002887498.1 or KPNIH19_RS06650 or WP_002887500.1 or KPNIH19_RS06655. MetaNetX MNXR85184.
- 2-Oxohept-3-ene-1,7-dioate + Water => 2,4-Dihydroxyhept-2-enedioate in the cytoplasm. 2-oxo-hept-3-ene-1,7-dioate hydratase (EC 4.2.1.-), encoded by WP_002887487.1 or KPNIH19_RS06630. MetaNetX MNXR83522.
- 2,4-Dihydroxyhept-2-enedioate => Pyruvate + Succinic semialdehyde in the cytoplasm. 2,4-dihydroxyhept-2-ene-1,7-dioic acid aldolase (EC 4.1.2.52), encoded by KPNIH19_RS06625. MetaNetX MNXR59271.
- L-dopachromate <=> 5,6-dihydroxyindole-2-carboxylate in the cytoplasm. Dopachrome Tautomerase (EC 5.3.3.12), encoded by KPNIH19_RS03830. MetaNetX MNXR97199.
- L-Arogenate + Nicotinamide adenine dinucleotide <=> Carbon dioxide + Nicotinamide adenine dinucleotide - reduced + L-tyrosine in the cytoplasm. Arogenate dehydrogenase (NAD+) (EC 1.3.1.43), encoded by 1128953.3.3980_10_23.peg. MetaNetX MNXR7251.
- S-Adenosyl-L-methionine + Nicotinamide adenine dinucleotide phosphate - reduced + L-tyrosine <=> 5-Deoxyadenosine + proton + Iminoglycine + L-methionine + Nicotinamide adenine dinucleotide phosphate + p-Cresol in the cytoplasm. 2-iminoacetate synthase, encoded by 1128953.3.4676.peg.
- 2-Oxoglutarate + L-tyrosine <=> 3-(4-hydroxyphenyl)pyruvate + L-glutamate in the cytoplasm. Tyrosine Transaminase (EC 2.6.1.1, 2.6.1.5, 2.6.1.57, 2.6.1.9), encoded by 1128953.3.106_21.peg or 1128953.3.124_21.peg or 1128953.3.1945_16.peg or 1128953.3.1949_21.peg or 1128953.3.2189_16.peg or 1128953.3.3470_21.peg or 1128953.3.356_21.peg or 1128953.3.357_21.peg or 1128953.3.4262_21.peg or 1128953.3.4263_21.peg or 1128953.3.5364_20.peg or 1128953.3.5453_21.peg or 1128953.3.5454_21.peg or 1128953.3.725_21.peg. KEGG R00734; MetaNetX MNXR105000.
- 3-(4-hydroxyphenyl)pyruvate + O2 => Carbon dioxide + homogentisate in the cytoplasm. 4-Hydroxyphenylpyruvate:Oxygen Oxidoreductase (EC 1.13.11.27), encoded by WP_004151843.1 or KPNIH19_RS14920 or WP_004151843.1 or KPNIH19_RS14920. Rhea 16192; KEGG R02521; MetaNetX MNXR94843.
- 2 3-(4-hydroxyphenyl)pyruvate + O2 => 2 4-hydroxyphenylacetate + 2 Carbon dioxide in the cytoplasm. 4-Hydroxyphenylpyruvate:oxygen oxidoreductase (decarboxylating), encoded by WP_002896406.1.
- 4-hydroxyphenylacetate + proton + Nicotinamide adenine dinucleotide - reduced + O2 => (3,4-dihydroxyphenyl)acetate + Water + Nicotinamide adenine dinucleotide in the cytoplasm. 4-hydroxyphenylacetate,nadh[c]:oxygen oxidoreductase (3-hydroxylating) (EC 1.14.13.3), encoded by KPNIH19_RS06610 or WP_002887467.1. MetaNetX MNXR72011.
- Maleylpyruvate <=> 3-Fumarylpyruvate in the cytoplasm. 3-Maleylpyruvate cis-trans-isomerase, encoded by WP_002891856.1 or WP_002920140.1.
- Nicotinamide adenine dinucleotide + Prephenate => 3-(4-hydroxyphenyl)pyruvate + Carbon dioxide + Nicotinamide adenine dinucleotide - reduced in the cytoplasm. prephenate dehydrogenase (EC 1.3.1.12), encoded by 1128953.3.3980_10_23.peg. MetaNetX MNXR4402.
- Nicotinamide adenine dinucleotide phosphate + Prephenate => 3-(4-hydroxyphenyl)pyruvate + Carbon dioxide + Nicotinamide adenine dinucleotide phosphate - reduced in the cytoplasm. PrephenateNADP+ oxidoreductase(decarboxylating) (EC 1.3.1.13), encoded by KPNIH19_RS08380. MetaNetX MNXR4403.
- ATP + proton + Protein tyrosine <=> Protein Tyrosine Phosphate + ADP in the cytoplasm. ATP:[protein]-L-tyrosine O-phosphotransferase (receptor-type), encoded by WP_002906026.1 or WP_004152838.1 or WP_002917727.1 or WP_004150925.1 or WP_002888340.1.
- S-Adenosyl-L-methionine + Tyramine => N-methyltyraminium + S-Adenosyl-L-homocysteine + proton in the cytoplasm. Catechol O-Methyltransferase (EC 2.1.1.6), encoded by KPNIH19_RS24170. MetaNetX MNXR7608.

Genes: 1128953.3.4676.peg, WP_004151585.1, WP_002886990.1, WP_002901714.1, KPNIH19_RS15260, KPNIH19_RS21970, KPNIH19_RS11795, KPNIH19_RS06410, KPNIH19_RS03640, WP_004151164.1, KPNIH19_RS0126865, WP_004151427.1, KPNIH19_RS03560, WP_002904422.1, WP_004151843.1, KPNIH19_RS14920, WP_002896406.1, KPNIH19_RS06610, WP_002887467.1, KPNIH19_RS06645, WP_002887494.1, KPNIH19_RS06650, KPNIH19_RS06655, KPNIH19_RS06635, KPNIH19_RS03830, KPNIH19_RS06625, WP_002887492.1, KPNIH19_RS06640, WP_002887498.1, WP_002887500.1, 1128953.3.3980_10_23.peg, WP_002891856.1, WP_002920140.1, WP_002887487.1, KPNIH19_RS06630, KPNIH19_RS08380, WP_002906026.1, WP_004152838.1, WP_002917727.1, WP_004150925.1, WP_002888340.1, KPNIH19_RS24170, 1128953.3.106_21.peg, 1128953.3.124_21.peg, 1128953.3.1945_16.peg, 1128953.3.1949_21.peg, 1128953.3.2189_16.peg, 1128953.3.3470_21.peg, 1128953.3.356_21.peg, 1128953.3.357_21.peg, 1128953.3.4262_21.peg, 1128953.3.4263_21.peg, 1128953.3.5364_20.peg, 1128953.3.5453_21.peg, 1128953.3.5454_21.peg, 1128953.3.725_21.peg